One subsystem of ecoli_k12_genome (kshitijtandon/fisabio-gapseq-workshop), a genome-scale metabolic model of an organism or community that the file does not name: 7 reactions and 8 genes.

- H+ + Pyruvate + Glyceraldehyde3-phosphate -> CO2 + 1-deoxy-D-xylulose5-phosphate in the cytosol. 1-Deoxy-D-xylulose-5-phosphate pyruvate-lyase (carboxylating) (EC 2.2.1.7, 4.1.3.37), encoded by NP_414954.1.
- 1-deoxy-D-xylulose5-phosphate + C-terminal Gly-NH-CH(2)-C(O)SH residue + Iminoglycine -> 2 H2O + (2R,5Z)-4-methyl-5-[2-(phosphonatooxy)ethylidene]-2,5-dihydro-1,3-thiazole-2-carboxylate + C-terminal Gly-Gly residue in the cytosol. thiazole synthase (EC 2.8.1.10), encoded by NP_418418.2.
- (2R,5Z)-4-methyl-5-[2-(phosphonatooxy)ethylidene]-2,5-dihydro-1,3-thiazole-2-carboxylate -> 2-(2-Carboxy-4-methylthiazol-5-yl)ethyl phosphate in the cytosol. 2-(2-carboxy-4-methylthiazol-5-yl)ethyl phosphate isomerase (EC 5.3.99.10), no gene assigned.
- ATP + C-terminal Gly-Gly residue -> PPi + Adenylated-ThiS-Proteins in the cytosol. ATP:[ThiS] adenylyltransferase (EC 2.7.7.73), encoded by NP_415347.1 or NP_418420.4.
- 2 Reducedferredoxin + a ThiI persulfide + Adenylated-ThiS-Proteins -> AMP + 2 Oxidizedferredoxin + a [ThiI sulfur-carrier protein]-L-cysteine + C-terminal Gly-NH-CH(2)-C(O)SH residue in the cytosol. RXN-9788 (EC 2.8.1.7), encoded by NP_416195.1 or NP_417290.1 or YP_026169.1.
- L-Cysteine + a [ThiI sulfur-carrier protein]-L-cysteine -> L-Alanine + a ThiI persulfide in the cytosol. RXN-9787 (EC 2.8.1.7), encoded by NP_416195.1 or NP_417290.1 or YP_026169.1.
- NADPH + S-Adenosyl-L-methionine + L-Tyrosine -> H+ + NADP + L-Methionine + 5'-Deoxyadenosine + p-Cresol + Iminoglycine in the cytosol. 2-iminoacetate synthase (EC 4.1.99.19), encoded by NP_418417.1.

Genes: NP_414954.1, NP_416195.1, NP_417290.1, YP_026169.1, NP_415347.1, NP_418420.4, NP_418418.2, NP_418417.1

Subsystem: THIAZOLE-SYN-GS1